Cardiolipin Biosynthesis CL(16:0/22:5(7Z,10Z,13Z,16Z,19Z)/20:4(5Z,8Z,11Z,14Z)/16:0) (SMP0077621, PW078637)

Organism: Bos taurus
Category: Metabolite Pathway / Metabolic
Propagated by homology from SMP0027423

Steps:
1. NADH + Dihydroxyacetone phosphate + Hydrogen Ion => NAD + Glycerol 3-phosphate; enzyme: Glycerol-3-phosphate dehydrogenase [NAD(+)], cytoplasmic (GPD1)
2. Palmityl-CoA + Glycerol 3-phosphate => Coenzyme A + LPA(16:0/0:0); enzyme: Dihydroxyacetone phosphate acyltransferase (GNPAT)
3. Clupanodonoyl-CoA + LPA(16:0/0:0) => Coenzyme A + PA(16:0/22:5(7Z,10Z,13Z,16Z,19Z)); enzyme: 1-acyl-sn-glycerol-3-phosphate acyltransferase delta (AGPAT4)
4. Transport: PA(16:0/22:5(7Z,10Z,13Z,16Z,19Z)) [Mitochondrial Outer Membrane] => PA(16:0/22:5(7Z,10Z,13Z,16Z,19Z)) [Mitochondrial Inner Membrane]
5. PA(16:0/22:5(7Z,10Z,13Z,16Z,19Z)) + Cytidine triphosphate => CDP-DG(16:0/22:5(7Z,10Z,13Z,16Z,19Z)) + Pyrophosphate; enzyme: Phosphatidate cytidylyltransferase 2 (CDS2); EC 2.7.7.41
6. CDP-DG(16:0/22:5(7Z,10Z,13Z,16Z,19Z)) + Glycerol 3-phosphate => Cytidine monophosphate + PGP(16:0/22:5(7Z,10Z,13Z,16Z,19Z)); enzyme: CDP-diacylglycerol--glycerol-3-phosphate 3-phosphatidyltransferase, mitochondrial (PGS1); EC 2.7.8.5
7. Water + PGP(16:0/22:5(7Z,10Z,13Z,16Z,19Z)) => PG(16:0/22:5(7Z,10Z,13Z,16Z,19Z)) + Phosphate; enzyme: Protein tyrosine phosphatase, mitochondrial 1 (PTPMT1)
8. PG(16:0/22:5(7Z,10Z,13Z,16Z,19Z)) + CDP-DG(20:4(5Z,8Z,11Z,14Z)/16:0) => Cytidine monophosphate + CL(16:0/22:5(7Z,10Z,13Z,16Z,19Z)/20:4(5Z,8Z,11Z,14Z)/16:0); enzyme: CRLS1 protein (CRLS1)

Linked pathways:
Glycolysis via Dihydroxyacetone phosphate

Proteins:
Glycerol-3-phosphate dehydrogenase [NAD(+)], cytoplasmic (GPD1, Q5EA88); Phosphatidate cytidylyltransferase 2 (CDS2, A0JNC1); Dihydroxyacetone phosphate acyltransferase (GNPAT, A4IF87); CDP-diacylglycerol--glycerol-3-phosphate 3-phosphatidyltransferase, mitochondrial (PGS1, Q2KJ28); CRLS1 protein (CRLS1, A5PJS7); Protein tyrosine phosphatase, mitochondrial 1 (PTPMT1, Q2NKZ7); 1-acyl-sn-glycerol-3-phosphate acyltransferase delta (AGPAT4, Q5E9R2)

Metabolites:
CDP-DG(16:0/22:5(7Z,10Z,13Z,16Z,19Z)); CDP-DG(20:4(5Z,8Z,11Z,14Z)/16:0); CL(16:0/22:5(7Z,10Z,13Z,16Z,19Z)/20:4(5Z,8Z,11Z,14Z)/16:0); Clupanodonoyl-CoA; Coenzyme A; Cytidine monophosphate; Cytidine triphosphate; Dihydroxyacetone phosphate; Glycerol 3-phosphate; Hydrogen Ion; LPA(16:0/0:0); NAD; NADH; PA(16:0/22:5(7Z,10Z,13Z,16Z,19Z)); PG(16:0/22:5(7Z,10Z,13Z,16Z,19Z)); PGP(16:0/22:5(7Z,10Z,13Z,16Z,19Z)); Palmityl-CoA; Phosphate; Pyrophosphate; Water

Summary:
Cardiolipin (CL) is an important component of the inner mitochondrial membrane where it constitutes about 20% of the total lipid composition. It is essential for the optimal function of numerous enzymes that are involved in mitochondrial energy metabolism. (Wikipedia) Cardiolipin biosynthesis occurs mainly in the mitochondria, but there also exists an alternative synthesis route for CDP-diacylglycerol that takes place in the endoplasmic reticulum. This second route may supplement this pathway. All membrane-localized enzymes are coloured dark green in the image. First, dihydroxyacetone phosphate (or glycerone phosphate) from glycolysis is used by the cytosolic enzyme glycerol-3-phosphate dehydrogenase [NAD(+)] to synthesize sn-glycerol 3-phosphate. Second, the mitochondrial outer membrane enzyme glycerol-3-phosphate acyltransferase esterifies an acyl-group to the sn-1 position of sn-glycerol 3-phosphate to form 1-acyl-sn-glycerol 3-phosphate (lysophosphatidic acid or LPA). Third, the enzyme 1-acyl-sn-glycerol-3-phosphate acyltransferase converts LPA into phosphatidic acid (PA or 1,2-diacyl-sn-glycerol 3-phosphate) by esterifying an acyl-group to the sn-2 position of the glycerol backbone. PA is then transferred to the inner mitochondrial membrane to continue cardiolipin synthesis. Fourth, magnesium-dependent phosphatidate cytidylyltransferase catalyzes the conversion of PA into CDP-diacylglycerol. Fifth, CDP-diacylglycerol--glycerol-3-phosphate 3-phosphatidyltransferase synthesizes phosphatidylglycerophosphate (PGP). Sixth, phosphatidylglycerophosphatase and protein-tyrosine phosphatase dephosphorylates PGP to form phosphatidylglycerol (PG). Last, cardiolipin synthase catalyzes the synthesis of cardiolipin by transferring a phosphatidyl group from a second CDP-diacylglycerol to PG. It requires a divalent metal cation cofactor.

References:
PMID 22409430, PMID 16305752, PMID 19393038